Cardiolipin Biosynthesis CL(10:0/16:1(9Z)/18:0/24:1(11Z)) (PW005519)

Organism: Saccharomyces cerevisiae S288C
Source: YMDB

Proteins:
Probable 1-acyl-sn-glycerol-3-phosphate acyltransferase (SLC1, YDL052C, P33333); Glycerol-3-phosphate O-acyltransferase 1 (GPT1, YBL011W, P32784); Glycerol-3-phosphate O-acyltransferase 2 (GPT2, YKR067W, P36148); Lysophospholipid acyltransferase (ALE1, YOR175C, Q08548); CDP-diacylglycerol--glycerol-3-phosphate 3-phosphatidyltransferase (PGS1, YCL004W, P25578); Phosphatidate cytidylyltransferase (CDS1, YBR029C, P38221); Cardiolipin synthase (CRD1, YDL142C, Q07560); Lipase 5 (TGL5, YOR081C, Q12043); Lipase 4 (TGL4, YKR089C, P36165); Phosphatidylglycerophosphatase GEP4, mitochondrial (GEP4, YHR100C, P38812); Taz1p (N1NWI7); Cld1p (N1P9W4); Mitochondrial distribution and morphology protein 35 (MDM35, YKL053C-A, O60200); Mitochondrial distribution and morphology protein 10 (MDM10, YAL010C, P18409); Maintenance of mitochondrial morphology protein 1 (MMM1, YLL006W, P41800); Mitochondrial distribution and morphology protein 34 (MDM34, YGL219C, P53083); Phosphatidate cytidylyltransferase, mitochondrial (TAM41, YGR046W, P53230); Protein UPS1, mitochondrial (UPS1, YLR193C, Q05776); Lysophosphatidic acid:oleoyl-CoA acyltransferase 1 (LOA1, YPR139C, Q06508); Mitochondrial distribution and morphology protein 12 (MDM12, YOL009C, Q92328)

Metabolites:
Coenzyme A; Glycerol 3-phosphate; Pyrophosphate; LPA(16:0/0:0); Cytidine triphosphate; Palmityl-CoA; Dihydroxyacetone phosphate; Cytidine monophosphate; NADPH; NADP; hexadec-2-enoyl-CoA; palmitoyl-CoA; hydron; water; phosphate; PA(16:0/16:1(9Z)); CL(10:0/16:1(9Z)/18:0/24:1(11Z)); 1-MLCL(0:0/10:0/16:1(9Z)/18:0); 2-MLCL(10:0/16:1(9Z)/18:0/0:0); CDP-DG(10:0/16:1(9Z)); CDP-DG(18:0/24:1(11Z)); PA(10:0/16:1(9Z)); PGP(16:0/16:0); PG(16:0/16:0); Glycerone phosphate

Reactions of these enzymes among the pathway's metabolites:
1. PA(10:0/16:1(9Z)) + Hydrogen Ion + Cytidine triphosphate => Pyrophosphate + CDP-DG(10:0/16:1(9Z)); enzyme: Phosphatidate cytidylyltransferase (CDS1), Phosphatidate cytidylyltransferase, mitochondrial (TAM41)
2. CDP-DG(10:0/16:1(9Z)) + Glycerol 3-phosphate => PGP(16:0/16:0) + Hydrogen Ion + Cytidine monophosphate; enzyme: CDP-diacylglycerol--glycerol-3-phosphate 3-phosphatidyltransferase (PGS1)
3. PGP(16:0/16:0) + water => phosphate + PG(16:0/16:0); enzyme: Phosphatidylglycerophosphatase GEP4, mitochondrial (GEP4)
4. PG(16:0/16:0) + CDP-DG(18:0/24:1(11Z)) => Cytidine monophosphate + Hydrogen Ion + CL(10:0/16:1(9Z)/18:0/24:1(11Z)); enzyme: Cardiolipin synthase (CRD1)
5. CL(10:0/16:1(9Z)/18:0/24:1(11Z)) => 1-MLCL(0:0/10:0/16:1(9Z)/18:0); enzyme: Cld1p (N1P9W4)
6. 2-MLCL(10:0/16:1(9Z)/18:0/0:0) => CL(10:0/16:1(9Z)/18:0/24:1(11Z)); enzyme: Taz1p (N1NWI7)